C_beijerinckii_13821 (DriesClose/Validation-PaRMMoSaHN): L-homocysteine biosynthesis
Organism: an organism or community that the file does not name
4 reactions and 9 genes.

1. Acetyl-CoA:L-homoserine O-acetyltransferase (rxn01303_c0), EC 2.3.1.31
   Acetyl-CoA + L-Homoserine => CoA + O-Acetyl-L-homoserine  (cytosol)
   Genes: EGBHEG_20090
   KEGG R01776; MetaNetX MNXR100736

2. O-acetyl-L-homoserine:methanethiol 3-amino-3-carboxypropyltransferase (rxn00453_c0), EC 2.5.1.49
   MTTL + O-Acetyl-L-homoserine => H+ + L-Methionine + Acetate  (cytosol)
   Genes: EGBHEG_14115 or EGBHEG_16955 or EGBHEG_23870 or EGBHEG_23875 or EGBHEG_25975
   KEGG R00651; MetaNetX MNXR95634

3. O-acetyl-L-homoserine:hydrogen sulfide S-(3-amino-3-carboxypropyl)transferase (rxn00952_c0), EC 2.5.1.49
   O-Acetyl-L-homoserine + H2S => Acetate + Homocysteine  (cytosol)
   Genes: EGBHEG_14115 or EGBHEG_16955 or EGBHEG_23870 or EGBHEG_23875 or EGBHEG_25975
   KEGG R01287; MetaNetX MNXR95631

4. O3-acetyl-L-serine:thiosulfate 2-amino-2-carboxyethyltransferase (reducing, L-cysteine-forming) (rxn05733_c0), EC 2.5.1.49
   O-Acetyl-L-serine + H2S2O3 + trdrd => H+ + Acetate + L-Cysteine + Sulfite + trdox  (cytosol)
   Genes: EGBHEG_09460 or EGBHEG_14115 or EGBHEG_16955 or EGBHEG_23870 or EGBHEG_23875 or EGBHEG_25830 or EGBHEG_25975 or EGBHEG_25980
   KEGG R04859; MetaNetX MNXR95636